ecoli_k12 (kshitijtandon/fisabio-gapseq-workshop): L-arginine degradation I (arginase pathway)
Organism: an organism or community that the file does not name
8 reactions and 9 genes.

- 2-Oxoglutarate + Ornithine ⇌ L-Glutamate + L-Glutamate5-semialdehyde in the cytosol. L-Ornithine:2-oxo-acid aminotransferase (EC 2.6.1.13), encoded by NP_415818.1 or NP_417544.5.
- H2O + NAD + L-Glutamate5-semialdehyde → 2 H+ + NADH + L-Glutamate in the cytosol. L-Glutamate 5-semialdehyde:NAD+ oxidoreductase (EC 1.2.1.88, 1.5.1.12), encoded by NP_414846.1 or NP_415534.1 or NP_415816.1 or NP_415933.1 or NP_415961.1 or NP_417147.1 or NP_418045.4.
- 2-Oxoglutarate + Ornithine → H2O + H+ + L-Glutamate + 3,4-Dihydro-2H-Pyrrole-2-carboxylate in the cytosol. L-ornithine:2-oxoglutarate aminotransferase (EC 2.6.1.13), encoded by NP_415818.1 or NP_417544.5.
- 2 H2O + NAD + 1-Pyrroline-5-carboxylate → H+ + NADH + L-Glutamate in the cytosol. (S)-1-pyrroline-5-carboxylate:NAD+ oxidoreductase (EC 1.2.1.88, 1.5.1.12), encoded by NP_414846.1 or NP_415534.1 or NP_415816.1 or NP_415933.1 or NP_415961.1 or NP_417147.1 or NP_418045.4.
- 2 H2O + NADP + 1-Pyrroline-5-carboxylate → H+ + L-Glutamate + NADPH in the cytosol. (S)-1-pyrroline-5-carboxylate:NADP+ oxidoreductase (EC 1.2.1.88, 1.5.1.12), encoded by NP_414846.1 or NP_415534.1 or NP_415816.1 or NP_415933.1 or NP_415961.1 or NP_417147.1 or NP_418045.4.
- 2 H2O + NAD + 3-Hydroxy-L-1-pyrroline-5-carboxylate ⇌ H+ + NADH + 4-Hydroxy-L-glutamate in the cytosol. L-1-Pyrroline-3-hydroxy-5-carboxylate:NAD+ oxidoreductase (EC 1.2.1.88, 1.5.1.12), encoded by NP_414846.1 or NP_415534.1 or NP_415816.1 or NP_415933.1 or NP_415961.1 or NP_417147.1 or NP_418045.4.
- 2 H2O + NADP + 3-Hydroxy-L-1-pyrroline-5-carboxylate ⇌ H+ + NADPH + 4-Hydroxy-L-glutamate in the cytosol. L-1-Pyrroline-3-hydroxy-5-carboxylate:NADP+ oxidoreductase (EC 1.2.1.88, 1.5.1.12), encoded by NP_414846.1 or NP_415534.1 or NP_415816.1 or NP_415933.1 or NP_415961.1 or NP_417147.1 or NP_418045.4.
- 2 H+ + NADH + 4-Hydroxy-L-glutamate ⇌ H2O + NAD + L-4-Hydroxyglutamatesemialdehyde in the cytosol. L-erythro-4-Hydroxyglutamate:NAD+ oxidoreductase (EC 1.5.5.2), encoded by NP_414846.1 or NP_415534.1 or NP_415816.1 or NP_415933.1 or NP_415961.1 or NP_417147.1 or NP_418045.4.

Genes: NP_414846.1, NP_415534.1, NP_415816.1, NP_415933.1, NP_415961.1, NP_417147.1, NP_418045.4, NP_415818.1, NP_417544.5